Squalene and cholesterol synthesis in Homo sapiens
Subsystem of recon3d_qflux (kemplab/FBA-pipeline), a genome-scale metabolic model of Homo sapiens. It holds 6 reactions and 7 genes.

- H+ + NADPH + Desmosterol → NADP+ + Cholesterol in the endoplasmic reticulum. Desmosterol Reductase, encoded by DHCR24. PMID 12121718. Enterocytes stand next to liver in endogenous cholesterol synthesis. in rats they provide 25% of bodys cholesterol. the crypt epithelial cells synthesize maximum cholesterol when compared to other parts of the GI tract (PMCID: PMC292609). Reactions till farnesyl pyrophosphate operates in cytosol, however, further steps including squalene synthase operates in E.R (Harpers illustrated Biochemistry (2009) 28th edition, Lange medical publications, chapter 26, page 224-227). all the cholesterol synthesis enzymes have also been found in peroxisomes (PMID: 12121718), no evidence for enterocyte sub-ce
- 2 H+ + 2 NADPH + Hydroxymethylglutaryl Coenzyme A → 2 NADP+ + CoA + (R)-Mevalonate in the cytosol. Hydroxymethylglutaryl Coenzyme A Reductase (Ir) in Cytosol, encoded by HMGCR. Enterocytes stand next to liver in endogenous cholesterol synthesis. in rats they provide 25% of bodys cholesterol. the crypt epithelial cells synthesize maximum cholesterol when compared to other parts of the GI tract (PMCID: PMC292609). enzyme is located in E.R. but has catalytic site facing the cytosol (D.S. Sheriff (2004) Medical biochemistry, 1st edition Jaypee brothers Medical publishers pvt ltd page 502).
- ATP + (R)-Mevalonate → H+ + ADP + (R)-5-Phosphonatomevalonate in the cytosol. Mevalonate Kinase (ATP) Cytosol, encoded by MVK. PMID 12121718. Enterocytes stand next to liver in endogenous cholesterol synthesis. in rats they provide 25% of bodys cholesterol. the crypt epithelial cells synthesize maximum cholesterol when compared to other parts of the GI tract (PMCID: PMC292609). Reactions till farnesyl pyrophosphate operates in cytosol, however, further steps including squalene synthase operates in E.R (Harpers illustrated Biochemistry (2009) 28th edition, Lange medical publications, chapter 26, page 224-227). all the cholesterol synthesis enzymes have also been found in peroxisomes (PMID: 12121718), no evidence for enterocyte sub-ce
- ATP + (R)-5-Phosphonatomevalonate → ADP + (R)-5-Diphosphomevalonate in the cytosol. Phosphomevalonate Kinase, Cytosol, encoded by PMVK. PMID 12121718. Enterocytes stand next to liver in endogenous cholesterol synthesis. in rats they provide 25% of bodys cholesterol. the crypt epithelial cells synthesize maximum cholesterol when compared to other parts of the GI tract (PMCID: PMC292609). Reactions till farnesyl pyrophosphate operates in cytosol, however, further steps including squalene synthase operates in E.R (Harpers illustrated Biochemistry (2009) 28th edition, Lange medical publications, chapter 26, page 224-227). all the cholesterol synthesis enzymes have also been found in peroxisomes (PMID: 12121718), no evidence for enterocyte sub-ce
- ATP + (R)-5-Diphosphomevalonate → ADP + Orthophosphate + CO2 + Isopentenyl Diphosphate in the cytosol. Diphosphomevalonate Decarboxylase, Cytosol, encoded by MVD. PMID 12121718. Enterocytes stand next to liver in endogenous cholesterol synthesis. in rats they provide 25% of bodys cholesterol. the crypt epithelial cells synthesize maximum cholesterol when compared to other parts of the GI tract (PMCID: PMC292609). Reactions till farnesyl pyrophosphate operates in cytosol, however, further steps including squalene synthase operates in E.R (Harpers illustrated Biochemistry (2009) 28th edition, Lange medical publications, chapter 26, page 224-227). all the cholesterol synthesis enzymes have also been found in peroxisomes (PMID: 12121718), no evidence for enterocyte sub-ce
- Isopentenyl Diphosphate ⇌ Dimethylallyl Diphosphate in the cytosol. Isopentenyl-Diphosphate D-Isomerase (EC 5.3.3.2), encoded by (IDI1) or (IDI2). PMID 12121718. Enterocytes stand next to liver in endogenous cholesterol synthesis. in rats they provide 25% of bodys cholesterol. the crypt epithelial cells synthesize maximum cholesterol when compared to other parts of the GI tract (PMCID: PMC292609). Reactions till farnesyl pyrophosphate operates in cytosol, however, further steps including squalene synthase operates in E.R (Harpers illustrated Biochemistry (2009) 28th edition, Lange medical publications, chapter 26, page 224-227). all the cholesterol synthesis enzymes have also been found in peroxisomes (PMID: 12121718), no evidence for enterocyte sub-ce